One subsystem of AGORA2 Streptococcus pyogenes Alab49, a genome-scale metabolic model of Streptococcus pyogenes Alab49, version 2.01: 52 reactions and 27 genes.

- AMP + ATP <-> 2 ADP in the cytosol. Adenylate Kinase (EC 2.7.4.3), encoded by SPYALAB49_RS00480. Rhea 12976; KEGG R00127; MetaNetX MNXR95450.
- ATP -> 3,5-cyclic AMP(1-) + Diphosphate in the cytosol. Adenylate Cyclase (EC 4.6.1.1), encoded by SPYALAB49_RS04160 or SPYALAB49_RS04160. Rhea 15392; KEGG R00089; MetaNetX MNXR95444.
- ADPribose + Water -> AMP + 2 proton + alpha-D-Ribose 5-phosphate in the cytosol. ADPribose Diphosphatase (EC 3.6.1.13), encoded by SPYALAB49_RS01925. MetaNetX MNXR95480.
- Water + adenosine 3,5-bismonophosphate(4-) -> AMP + hydrogenphosphate in the cytosol. 3, 5-Bisphosphate Nucleotidase (EC 3.1.3.7, 3.1.3.97), no gene assigned. Rhea 10043; KEGG R00188; MetaNetX MNXR96321.
- ATP + Cytidine -> ADP + CMP + proton in the cytosol. ATPcytidine 5-Phosphotransferase (EC 2.7.1.213, 2.7.1.48), encoded by SPYALAB49_RS05440. Rhea 24677; KEGG R00513; MetaNetX MNXR97041.
- Cytidine + GTP -> CMP + GDP + proton in the cytosol. cytidine kinase (GTP) (EC 2.7.1.213, 2.7.1.48), encoded by SPYALAB49_RS05440. Rhea 28165; KEGG R00517; MetaNetX MNXR97042.
- ATP + CMP <-> ADP + CDP in the cytosol. Cytidylate Kinase (CMP) (EC 2.7.4.14, 2.7.4.25), encoded by SPYALAB49_RS03175. Rhea 11603; KEGG R00512; MetaNetX MNXR97047.
- ATP + CDP <-> ADP + CTP in the cytosol. Nucleoside-Diphosphate Kinase (ATP:CDP) (EC 2.7.4.6), encoded by SPYALAB49_RS03905 or SPYALAB49_RS03415. Rhea 25240; KEGG R00570; MetaNetX MNXR101936.
- CTP + Reduced thioredoxin -> dCTP + Water + Oxidized thioredoxin in the cytosol. ribonucleoside-triphosphate reductase (CTP) (EC 1.17.4.2), encoded by SPYALAB49_RS08630. KEGG R02022; MetaNetX MNXR104076.
- ATP + dCDP <-> ADP + dCTP in the cytosol. Nucleoside-Diphosphate Kinase (ATP:dCDP) (EC 2.7.4.6), encoded by SPYALAB49_RS03905 or SPYALAB49_RS03415. Rhea 27681; KEGG R02326; MetaNetX MNXR101939.
- CDP + Reduced thioredoxin -> dCDP + Water + Oxidized thioredoxin in the cytosol. Ribonucleoside-Diphosphate Reductase (CDP) (EC 1.17.4.1), encoded by (SPYALAB49_RS01845 or SPYALAB49_RS05480) and (SPYALAB49_RS01855 or SPYALAB49_RS05475) and (SPYALAB49_RS01850 or SPYALAB49_RS08185). KEGG R02024; MetaNetX MNXR104064.
- ATP + dCMP <-> ADP + dCDP in the cytosol. Cytidylate Kinase (dCMP) (EC 2.7.4.13, 2.7.4.14, 2.7.4.25), encoded by SPYALAB49_RS03175. Rhea 25097; KEGG R01665; MetaNetX MNXR97053.
- ATP + Deoxyuridine -> ADP + dUMP + proton in the cytosol. Deoxyuridine Kinase (ATP:Deoxyuridine) (EC 2.7.1.145, 2.7.1.21), encoded by SPYALAB49_RS04230. Rhea 28209; KEGG R02099; MetaNetX MNXR97817.
- dUMP + 5,10-Methylenetetrahydrofolate -> 7,8-Dihydrofolate + dTMP in the cytosol. Thymidylate Synthase (EC 2.1.1.45), encoded by SPYALAB49_RS03500. KEGG R02101; MetaNetX MNXR104889.
- ATP + dTMP -> ADP + dTDP in the cytosol. DTMP Kinase (EC 2.7.4.12, 2.7.4.13, 2.7.4.9), encoded by SPYALAB49_RS01775. Rhea 13520; KEGG R02094; MetaNetX MNXR97804.
- ATP + dTDP <-> ADP + dTTP in the cytosol. Nucleoside-Diphosphate Kinase (ATP:dTDP) (EC 2.7.4.6), encoded by SPYALAB49_RS03905 or SPYALAB49_RS03415. Rhea 27685; KEGG R02093; MetaNetX MNXR101937.
- Deoxyuridine + hydrogenphosphate <-> 2-Deoxy-D-ribose 1-phosphate + uracil in the cytosol. Deoxyuridine Phosphorylase (EC 2.4.2.1, 2.4.2.2, 2.4.2.3, 2.4.2.4), encoded by SPYALAB49_RS03555 or SPYALAB49_RS03550. Rhea 22827; KEGG R02484; MetaNetX MNXR97818.
- ATP + GMP <-> ADP + GDP in the cytosol. Guanylate Kinase (GMP:ATP) (EC 2.7.4.8), encoded by SPYALAB49_RS06745. Rhea 20783; KEGG R00332; MetaNetX MNXR100144.
- GMP + 2 proton + Nicotinamide adenine dinucleotide phosphate - reduced -> IMP + Nicotinamide adenine dinucleotide phosphate + Ammonium in the cytosol. GMP Reductase (EC 1.7.1.7), encoded by SPYALAB49_RS04205. Rhea 17188; KEGG R01134; MetaNetX MNXR100382.
- L-aspartate + GTP + IMP -> N6-(1,2-Dicarboxyethyl)-AMP + GDP + 2 proton + hydrogenphosphate in the cytosol. Adenylosuccinate Synthase (EC 6.3.4.4), encoded by SPYALAB49_RS00885. Rhea 15756; KEGG R01135; MetaNetX MNXR95495.
- Water + IMP + Nicotinamide adenine dinucleotide -> proton + Nicotinamide adenine dinucleotide - reduced + Xanthosine 5-phosphate in the cytosol. IMP Dehydrogenase (EC 1.1.1.205), encoded by SPYALAB49_RS09055. Rhea 11711; KEGG R01130; MetaNetX MNXR100830.
- Water + Xanthosine 5-phosphate -> hydrogenphosphate + xanthosine in the cytosol. 5-Nucleotidase (XMP) (EC 3.1.3.5), encoded by SPYALAB49_RS03450. Rhea 28533; KEGG R02719; MetaNetX MNXR102029.
- hydrogenphosphate + xanthosine <-> alpha-D-Ribose 1-phosphate + Xanthine in the cytosol. Purine-Nucleoside Phosphorylase (Xanthosine) (EC 2.4.2.-, 2.4.2.1), encoded by SPYALAB49_RS03550 or SPYALAB49_RS03555. Rhea 27641; KEGG R02297; MetaNetX MNXR103349.
- Adenosine + hydrogenphosphate <-> Adenine + alpha-D-Ribose 1-phosphate in the cytosol. Purine-Nucleoside Phosphorylase (Adenosine) (EC 2.4.2.1), encoded by SPYALAB49_RS03555 or SPYALAB49_RS03550. Rhea 27645; KEGG R01561; MetaNetX MNXR103343.
- ATP + GDP <-> ADP + GTP in the cytosol. Nucleoside-Diphosphate Kinase (ATP:GDP) (EC 2.7.4.6), encoded by SPYALAB49_RS03905 or SPYALAB49_RS03415. Rhea 27689; KEGG R00330; MetaNetX MNXR96119.
- ATP + UDP <-> ADP + UTP in the cytosol. Nucleoside-Diphosphate Kinase (ATP:UDP) (EC 2.7.4.6), encoded by SPYALAB49_RS03905 or SPYALAB49_RS03415. Rhea 25101; KEGG R00156; MetaNetX MNXR101935.
- ATP + Ammonium + UTP -> ADP + CTP + 2 proton + hydrogenphosphate in the cytosol. CTP Synthase (NH3) (EC 6.3.4.2), encoded by SPYALAB49_RS07810. Rhea 16600; KEGG R00571; MetaNetX MNXR96944.
- Cytidine + UTP -> CMP + proton + UDP in the cytosol. UTPcytidine 5-phosphotransferase (EC 2.7.1.48), encoded by SPYALAB49_RS05440. MetaNetX MNXR73672.
- Reduced thioredoxin + UTP -> dUTP + Water + Oxidized thioredoxin in the cytosol. ribonucleoside-triphosphate reductase (UTP) (EC 1.17.4.2), encoded by SPYALAB49_RS08630. KEGG R02023; MetaNetX MNXR104079.
- ATP + dUDP <-> ADP + dUTP in the cytosol. Nucleoside-Diphosphate Kinase (ATP:dUDP) (EC 2.7.4.6), encoded by SPYALAB49_RS03415 or SPYALAB49_RS03905. Rhea 28585; KEGG R02331; MetaNetX MNXR101938.
- AMP + Water -> Adenosine + hydrogenphosphate in the cytosol. 5-Nucleotidase (AMP) (EC 3.1.3.5), encoded by SPYALAB49_RS03450. Rhea 29378; KEGG R00183; MetaNetX MNXR102037.
- GMP + Water -> Guanosine + hydrogenphosphate in the cytosol. 5-Nucleotidase (GMP) (EC 3.1.3.5), encoded by SPYALAB49_RS03450. Rhea 27717; KEGG R01227; MetaNetX MNXR100381.
- ADP + Reduced thioredoxin -> dADP + Water + Oxidized thioredoxin in the cytosol. Ribonucleoside-Diphosphate Reductase (ADP) (EC 1.17.4.1), encoded by (SPYALAB49_RS01850 or SPYALAB49_RS08185) and (SPYALAB49_RS01855 or SPYALAB49_RS05475) and (SPYALAB49_RS01845 or SPYALAB49_RS05480). KEGG R02017; MetaNetX MNXR104060.
- dATP + GMP <-> dADP + GDP in the cytosol. guanylate kinase (GMPdATP) (EC 2.7.4.8), encoded by SPYALAB49_RS06745. MetaNetX MNXR69139.
- ATP + dADP <-> ADP + dATP in the cytosol. Nucleoside-Diphosphate Kinase (ATP:dADP) (EC 2.7.4.6), encoded by SPYALAB49_RS03905 or SPYALAB49_RS03415. Rhea 27677; KEGG R01137; MetaNetX MNXR101940.
- ATP + dAMP(2-) <-> ADP + dADP in the cytosol. ATP:AMP Phosphotransferase Ec:2.7.4.11, encoded by SPYALAB49_RS00480. MetaNetX MNXR68634.
- GDP + Reduced thioredoxin -> dGDP + Water + Oxidized thioredoxin in the cytosol. Ribonucleoside-Diphosphate Reductase (GDP) (EC 1.17.4.1), encoded by (SPYALAB49_RS08185 or SPYALAB49_RS01850) and (SPYALAB49_RS01855 or SPYALAB49_RS05475) and (SPYALAB49_RS05480 or SPYALAB49_RS01845). KEGG R02019; MetaNetX MNXR104062.
- ATP + dGMP <-> ADP + dGDP in the cytosol. Deoxyguanylate Kinase (dGMP:ATP) (EC 2.7.4.12, 2.7.4.13, 2.7.4.8), encoded by SPYALAB49_RS06745. Rhea 12700; KEGG R02090; MetaNetX MNXR97320.
- ATP + dGDP <-> ADP + dGTP in the cytosol. Nucleoside-Diphosphate Kinase (ATP:dGDP) (EC 2.7.4.6), encoded by SPYALAB49_RS03905 or SPYALAB49_RS03415. Rhea 27693; KEGG R01857; MetaNetX MNXR96118.
- dGTP + Water -> Deoxyguanosine + triphosphate(5-) in the cytosol. Nucleoside triphosphate tripolyhydrolase (EC 3.1.5.1), encoded by SPYALAB49_RS02675. MetaNetX MNXR69563.
- ATP + Deoxyguanosine -> ADP + dGMP + proton in the cytosol. ATP:Deoxyguanosine 5-Phosphotransferase (EC 2.7.1.113), encoded by SPYALAB49_RS00730 and SPYALAB49_RS00730. MetaNetX MNXR1527.
- dGMP + Water -> Deoxyguanosine + hydrogenphosphate in the cytosol. 5-Nucleotidase (dGMP) (EC 3.1.3.5, 3.1.3.89), encoded by SPYALAB49_RS03450. Rhea 29382; KEGG R01968; MetaNetX MNXR102038.
- AMP + triphosphate(5-) <-> ADP + Diphosphate in the cytosol. adenylate kinase (Inorganic triphosphate) (EC 2.7.4.3), encoded by SPYALAB49_RS00480. MetaNetX MNXR480.
- Reduced thioredoxin + UDP -> dUDP + Water + Oxidized thioredoxin in the cytosol. Ribonucleoside-Diphosphate Reductase (UDP) (EC 1.17.4.1), encoded by (SPYALAB49_RS05475 or SPYALAB49_RS01855) and (SPYALAB49_RS05480 or SPYALAB49_RS01845) and (SPYALAB49_RS08185 or SPYALAB49_RS01850). KEGG R02018; MetaNetX MNXR104066.
- ATP + Reduced thioredoxin -> dATP + Water + Oxidized thioredoxin in the cytosol. ribonucleoside-triphosphate reductase (ATP) (EC 1.17.4.2), encoded by SPYALAB49_RS08630. KEGG R02014; MetaNetX MNXR104070.
- GTP + Reduced thioredoxin -> dGTP + Water + Oxidized thioredoxin in the cytosol. ribonucleoside-triphosphate reductase (GTP) (EC 1.17.4.2), encoded by SPYALAB49_RS08630. KEGG R02020; MetaNetX MNXR104073.
- ATP + Thymidine -> ADP + dTMP + proton in the cytosol. Thymidine Kinase (ATP:Thymidine) (EC 2.7.1.145, 2.7.1.21), encoded by SPYALAB49_RS04230. KEGG R01567; MetaNetX MNXR104885.
- ATP + UMP -> ADP + UDP in the cytosol. uridylate kinase (UMP) (EC 2.7.4.22), no gene assigned.
- Cytidine + ITP(3-) -> CMP + proton + IDP(3-) in the cytosol. ITPcytidine 5-phosphotransferase (EC 2.7.4.14), encoded by SPYALAB49_RS03175. MetaNetX MNXR73711.
- ATP + IDP(3-) <-> ADP + ITP(3-) in the cytosol. Nucleoside-Diphosphate Kinase (ATP:IDP) (EC 2.7.4.6), encoded by SPYALAB49_RS03415 or SPYALAB49_RS03905. Rhea 30350; KEGG R00722; MetaNetX MNXR101941.
- ATP + 2-deoxyadenosine -> ADP + dAMP(2-) + proton in the cytosol. Deoxyadenosine Kinase (EC 2.7.1.145, 2.7.1.74, 2.7.1.76), encoded by SPYALAB49_RS00730 and SPYALAB49_RS00730. Rhea 23455; KEGG R02089; MetaNetX MNXR97079.
- dAMP(2-) + Water -> 2-deoxyadenosine + hydrogenphosphate in the cytosol. 5-Nucleotidase (dAMP) (EC 3.1.3.5, 3.1.3.89), encoded by SPYALAB49_RS03450. Rhea 29374; KEGG R02088; MetaNetX MNXR102036.

Genes: SPYALAB49_RS00480, SPYALAB49_RS04160, SPYALAB49_RS01925, SPYALAB49_RS00885, SPYALAB49_RS07810, SPYALAB49_RS05440, SPYALAB49_RS03175, SPYALAB49_RS00730, SPYALAB49_RS06745, SPYALAB49_RS01775, SPYALAB49_RS04230, SPYALAB49_RS03555, SPYALAB49_RS03550, SPYALAB49_RS04205, SPYALAB49_RS09055, SPYALAB49_RS03905, SPYALAB49_RS03415, SPYALAB49_RS03450, SPYALAB49_RS02675, SPYALAB49_RS01850, SPYALAB49_RS08185, SPYALAB49_RS01855, SPYALAB49_RS05475, SPYALAB49_RS01845, SPYALAB49_RS05480, SPYALAB49_RS08630, SPYALAB49_RS03500

Subsystem: Nucleotide interconversion